# Carbon fixation pathways in prokaryotes - Pseudoalteromonas sp. 13-15
KEGG pathway psuz00720
Organism: Pseudoalteromonas sp. 13-15
Projected from a reference pathway through KEGG orthologs, so not all of it need apply to this organism.
Only part of this genome's gene assignments is listed here.
Class: Metabolism > Energy metabolism

[Reactions]
* Fumarate <=> (S)-Malate. (S)-Malate <=> Fumarate + H2O (R01082, EC 4.2.1.2). Catalysed by fumarate hydratase, class II: aspA (ATS72_011730).
